Cofactor and Prosthetic Group Biosynthesis in an organism or community that the file does not name
Subsystem of BC01_49 (blhansen/GEM_method_review), a genome-scale metabolic model of an organism or community that the file does not name. It holds 5 reactions and 4 genes.
The model file names no subsystems; reactions are grouped by the subsystem or pathway that their identifiers have in BiGG, VMH, KEGG or MetaCyc, so a group may be only a fragment of its pathway.

1. dihydrofolate reductase, EC 1.5.1.3
   dihydrofolate(2-) + H+ + NADPH(4-) ⇌ NADP(3-) + (6S)-5,6,7,8-tetrahydrofolate(2-)  (cytoplasm)
   Genes: HGNC:2861

2. NAD nucleosidase, EC 3.2.2.5, 3.2.2.6, 3.5.1.-
   H2O + NAD(1-) → ADP-D-ribose(2-) + H+ + nicotinamide  (cytoplasm)

3. isopentenyl-diphosphate D-isomerase, EC 5.3.3.2
   isopentenyl diphosphate(3-) ⇌ prenyl diphosphate(3-)  (cytoplasm)
   Genes: HGNC:23487 or HGNC:5387

4. dimethylallyltranstransferase, EC 2.5.1.1
   prenyl diphosphate(3-) + isopentenyl diphosphate(3-) → geranyl diphosphate(3-) + diphosphate(3-)  (cytoplasm)
   Genes: HGNC:4249

5. geranyltranstransferase, EC 2.5.1.10
   geranyl diphosphate(3-) + isopentenyl diphosphate(3-) → 2-trans,6-trans-farnesyl diphosphate(3-) + diphosphate(3-)  (cytoplasm)
   Genes: HGNC:4249